aromatic biogenic amine degradation (bacteria) in Bifidobacterium animalis
Subsystem of YL2 (AGStecher/OMM12-Resource), a genome-scale metabolic model of Bifidobacterium animalis. It holds 42 reactions and 2 genes.

1. 2,5-dioxopentanoate:NADP+ 5-oxidoreductase (rxn00196_c0), EC 1.2.1.3, 1.1.1.70
   H2O + NADP + 2,5-Dioxopentanoate ⇌ 2 H+ + 2-Oxoglutarate + NADPH  (cytosol)
   Genes: QQQ90558_1

2. Acetaldehyde:NAD+ oxidoreductase (rxn00506_c0), EC 1.2.1.3, 1.1.1.70
   H2O + NAD + Acetaldehyde → 2 H+ + NADH + Acetate  (cytosol)
   Genes: QQQ90558_1

3. 3-aminopropanal:NAD+ oxidoreductase (rxn00653_c0), EC 1.2.1.3, 1.1.1.70
   2 H+ + NADH + beta-Alanine ⇌ H2O + NAD + 3-Aminopropanal  (cytosol)
   Genes: QQQ90558_1

4. D-Glyceraldehyde:NAD+ oxidoreductase (rxn01286_c0), EC 1.2.1.3, 1.1.1.70
   H2O + NAD + D-Glyceraldehyde → 2 H+ + NADH + Glycerate  (cytosol)
   Genes: QQQ90558_1

5. 4-Aminobutyraldehyde:NAD+ oxidoreductase (rxn01459_c0), EC 1.2.1.3, 1.1.1.70
   H2O + NADP + 4-Aminobutanal → 2 H+ + NADPH + GABA  (cytosol)
   Genes: QQQ90558_1

6. Tryptamine:oxygen oxidoreductase(deaminating)(flavin-containing) (rxn01564_c0), EC 1.4.3.4, 1.4.3.9
   H2O + O2 + Tryptamine → NH3 + H2O2 + Indoleacetaldehyde  (cytosol)
   Genes: QQQ90885_1

7. Indole-3-acetaldehyde:NAD+ oxidoreductase (rxn01937_c0), EC 1.2.1.3, 1.1.1.70
   H2O + NAD + Indoleacetaldehyde ⇌ 2 H+ + NADH + Indoleacetate  (cytosol)
   Genes: QQQ90558_1

8. Tyramine:oxygen oxidoreductase(deaminating)(flavin-containing) (rxn01715_c0), EC 1.4.3.4, 1.4.3.9
   H2O + O2 + Tyramine → NH3 + H2O2 + 4-Hydroxyphenylacetaldehyde  (cytosol)
   Genes: QQQ90885_1

9. Aminoacetone:oxygen oxidoreductase(deaminating)(flavin-containing) (rxn01833_c0), EC 1.4.3.4, 1.4.3.9
   H2O + O2 + Aminoacetone → NH3 + H2O2 + 2-Oxopropanal  (cytosol)
   Genes: QQQ90885_1

10. ALDEHYDE DEHYDROGENASE (rxn38862_c0), EC 1.2.1.3, 1.1.1.70
   H2O + NAD + 2-Oxopropanal → Pyruvate + 2 H+ + NADH  (cytosol)
   Genes: QQQ90558_1

11. 4-[(1R)-2-Amino-1-hydroxyethyl]-1,2-benzenediol:oxygen oxidoreductase(deaminating)(flavin-containing) (rxn01836_c0), EC 1.4.3.4, 1.4.3.9
   H2O + O2 + Arterenol → NH3 + H2O2 + 3,4-Dihydroxymandelaldehyde  (cytosol)
   Genes: QQQ90885_1

12. 3,4-Dihydroxymandelaldehyde:NAD+ oxidoreductase (rxn03335_c0), EC 1.2.1.3, 1.1.1.70
   H2O + NAD + 3,4-Dihydroxymandelaldehyde ⇌ 2 H+ + NADH + Dihydroxymandelic acid  (cytosol)
   Genes: QQQ90558_1

13. 4-aminobutanal:NAD+ 1-oxidoreductase (rxn01851_c0), EC 1.2.1.3, 1.1.1.70
   H2O + NAD + 4-Aminobutanal → 2 H+ + NADH + GABA  (cytosol)
   Genes: QQQ90558_1

14. Phenethylamine:oxygen oxidoreductase (deaminating) (rxn01903_c0), EC 1.4.3.4, 1.4.3.9
   H2O + O2 + Phenethylamine → NH3 + H2O2 + alpha-Tolualdehyde  (cytosol)
   Genes: QQQ90885_1

15. 5-Hydroxytryptamine:oxygen oxidoreductase(deaminating)(flavin-containing) (rxn02081_c0), EC 1.4.3.4, 1.4.3.9
   H2O + O2 + Serotonin → NH3 + H2O2 + 5-Hydroxyindoleacetaldehyde  (cytosol)
   Genes: QQQ90885_1

16. 5-Hydroxyindoleacetaldehyde:NAD+ oxidoreductase (rxn03354_c0), EC 1.2.1.3, 1.1.1.70
   H2O + NAD + 5-Hydroxyindoleacetaldehyde ⇌ 2 H+ + NADH + 5-Hydroxyindoleacetate  (cytosol)
   Genes: QQQ90558_1

17. 4-[(1R)-1-Hydroxy-2-(methylamino)ethyl]-1,2-benzenediol:oxygen oxidoreductase(deaminating)(flavin-containing) (rxn02087_c0), EC 1.4.3.4, 1.4.3.9
   H2O + O2 + L-Adrenaline → H2O2 + Methanamine + 3,4-Dihydroxymandelaldehyde  (cytosol)
   Genes: QQQ90885_1

18. 2-Propyn-1-al:NAD+ oxidoreductase (rxn02106_c0), EC 1.2.1.3, 1.1.1.70
   H2O + NAD + 2-Propyn-1-al ⇌ 2 H+ + NADH + Propynoate  (cytosol)
   Genes: QQQ90558_1

19. D-Glucuronolactone:NAD+ oxidoreductase (rxn02122_c0), EC 1.2.1.3, 1.1.1.70
   2 H2O + NAD + Glucurone → 3 H+ + NADH + D-Glucarate  (cytosol)
   Genes: QQQ90558_1

20. 4-Trimethylammoniobutanal:NAD+ 1-oxidoreductase (rxn02350_c0), EC 1.2.1.3, 1.1.1.70
   H2O + NAD + 4-Trimethylammoniobutanal ⇌ 2 H+ + NADH + gamma-butyrobetaine  (cytosol)
   Genes: QQQ90558_1

21. (S)-Methylmalonate semialdehyde:NAD+ oxidoreductase (rxn02729_c0), EC 1.2.1.3, 1.1.1.70
   H2O + NAD + 3-Oxo-2-methylpropanoate ⇌ 2 H+ + NADH + Methylmalonate  (cytosol)
   Genes: QQQ90558_1

22. N-Acetylputrescine:oxygen oxidoreductase(deaminating)(flavin-containing) (rxn02826_c0), EC 1.4.3.4, 1.4.3.9
   H2O + O2 + N-Acetylputrescine → NH3 + H2O2 + N4-Acetylaminobutanal  (cytosol)
   Genes: QQQ90885_1

23. N4-Acetylaminobutanal:NAD+ oxidoreductase (rxn03423_c0), EC 1.2.1.3, 1.1.1.70
   H2O + NAD + N4-Acetylaminobutanal ⇌ 2 H+ + NADH + 4-Acetamidobutanoate  (cytosol)
   Genes: QQQ90558_1

24. Imidazole acetaldehyde:NAD+ oxidoreductase (rxn02853_c0), EC 1.2.1.3, 1.1.1.70
   H2O + NAD + Imidazole acetaldehyde ⇌ 2 H+ + NADH + 4-Imidazoleacetate  (cytosol)
   Genes: QQQ90558_1

25. 4-(2-Aminoethyl)-1,2-benzenediol:oxygen oxidoreductase(deaminating)(flavin-containing) (rxn02993_c0), EC 1.4.3.4, 1.4.3.9
   H2O + O2 + Dopamine → NH3 + H2O2 + Protocatechuatealdehyde  (cytosol)
   Genes: QQQ90885_1

26. 3,4-Dihydroxyphenylacetaldehyde:NAD+ oxidoreductase (rxn02364_c0), EC 1.2.1.3, 1.1.1.70
   H2O + NAD + Protocatechuatealdehyde ⇌ 2 H+ + NADH + Homoprotocatechuate  (cytosol)
   Genes: QQQ90558_1

27. 3alpha,7alpha-Dihydroxy-5beta-cholestan-26-al:NAD+ oxidoreductase (rxn03106_c0), EC 1.2.1.3, 1.1.1.70
   H2O + NAD + 3alpha,7alpha-Dihydroxy-5beta-cholestan-26-al ⇌ 2 H+ + NADH + 3alpha,7alpha-Dihydroxy-5beta-cholestanate  (cytosol)
   Genes: QQQ90558_1

28. N-Methylhistamine:oxygen oxidoreductase (deaminating) (copper-containing) (rxn03195_c0), EC 1.4.3.4, 1.4.3.9
   H2O + O2 + 3-Methylhistamine → NH3 + H2O2 + Methylimidazoleacetaldehyde  (cytosol)
   Genes: QQQ90885_1

29. 3-Methoxytyramine:oxygen oxidoreductase (deaminating) (copper-containing) (rxn03342_c0), EC 1.4.3.4, 1.4.3.9
   H2O + O2 + 3-Methoxytyramine → NH3 + H2O2 + 3-Methoxy-4-hydroxyphenylacetaldehyde  (cytosol)
   Genes: QQQ90885_1

30. L-Normetanephrine:oxygen oxidoreductase (deaminating) (copper-containing) (rxn03345_c0), EC 1.4.3.4, 1.4.3.9
   H2O + O2 + L-Normetanephrine → NH3 + H2O2 + 3-Methoxy-4-hydroxyphenylglycolaldehyde  (cytosol)
   Genes: QQQ90885_1

31. 3-Methoxy-4-hydroxyphenylglycolaldehyde:NAD+ oxidoreductase (rxn03343_c0), EC 1.2.1.3, 1.1.1.70
   H2O + NAD + 3-Methoxy-4-hydroxyphenylglycolaldehyde ⇌ 2 H+ + NADH + Vanillylmandelic acid  (cytosol)
   Genes: QQQ90558_1

32. L-Metanephrine:oxygen oxidoreductase (deaminating) (flavin-containing) (rxn03346_c0), EC 1.4.3.4, 1.4.3.9
   H2O + O2 + L-Metanephrine → H2O2 + Methanamine + 3-Methoxy-4-hydroxyphenylglycolaldehyde  (cytosol)
   Genes: QQQ90885_1

33. 3-Hydroxykynurenamine:oxygen oxidoreductase(deaminating)(flavin-containing) (rxn03358_c0), EC 1.4.3.4, 1.4.3.9
   O2 + 3-Hydroxykynurenamine → NH3 + H2O2 + Quinoline-4,8-diol  (cytosol)
   Genes: QQQ90885_1

34. 5-Hydroxykynurenamine:oxygen oxidoreductase(deaminating)(flavin-containing) (rxn03359_c0), EC 1.4.3.4, 1.4.3.9
   O2 + 5-Hydroxykynurenamine → NH3 + H2O2 + Quinoline-4,6-diol  (cytosol)
   Genes: QQQ90885_1

35. Chloroacetaldehyde:NAD+ oxidoreductase (rxn03598_c0), EC 1.2.1.3, 1.1.1.70
   H2O + NAD + 2-Chloroethanal ⇌ 2 H+ + NADH + Chloroacetic acid  (cytosol)
   Genes: QQQ90558_1

36. Aldehyde:NAD+ oxidoreductase (rxn04234_c0), EC 1.2.1.3, 1.1.1.70
   H2O + NAD + Perillaldehyde ⇌ 2 H+ + NADH + Perillic acid  (cytosol)
   Genes: QQQ90558_1

37. 1-octanal dehydrogenase (NAD+) (rxn09975_c0), EC 1.2.1.3, 1.1.1.70
   H2O + NAD + octanal ⇌ 2 H+ + NADH + octanoate  (cytosol)
   Genes: QQQ90558_1

38. fatty aldehyde dehydrogenase (rxn19124_c0), EC 1.2.1.3, 1.1.1.70
   H2O + NAD + 1-Octanal ⇌ 2 H+ + NADH + octanoate  (cytosol)
   Genes: QQQ90558_1

39. didemethylcitalopram:oxygen oxidoreductase(deaminating)(flavin-containing) (rxn11875_c0), EC 1.4.3.4, 1.4.3.9
   H2O + O2 + Didemethylcitalopram → NH3 + H2O2 + Citalopram aldehyde  (cytosol)
   Genes: QQQ90885_1

40. Citalopram:oxygen oxidoreductase(deaminating)(flavin-containing) (rxn12038_c0), EC 1.4.3.4, 1.4.3.9
   H2O + O2 + Citalopram → H2O2 + Citalopram aldehyde + (CH3)2NH  (cytosol)
   Genes: QQQ90885_1

41. Demethylcitalopram:oxygen oxidoreductase(deaminating)(flavin-containing) (rxn12039_c0), EC 1.4.3.4, 1.4.3.9
   H2O + O2 + Demethylcitalopram → H2O2 + Methanamine + Citalopram aldehyde  (cytosol)
   Genes: QQQ90885_1

42. 3-Butyn-1-al:NAD+ oxidoreductase (rxn33160_c0), EC 1.2.1.3, 1.1.1.70
   H2O + NAD + 3-Butyn-1-al ⇌ 2 H+ + NADH + 3-Butynoate  (cytosol)
   Genes: QQQ90558_1

Genes: QQQ90558_1, QQQ90885_1